Pyruvate metabolism in Rickettsia rickettsii str. 'Sheila Smith'
Subsystem of 392021.5 (emmamglass/PATHGENN), a genome-scale metabolic model of Rickettsia rickettsii str. 'Sheila Smith'. It holds 3 reactions and 3 genes.
The model file names no subsystems; reactions are grouped by the subsystem or pathway that their identifiers have in BiGG, VMH, KEGG or MetaCyc, so a group may be only a fragment of its pathway.
The model names genes by KEGG entries, such as rrj:RrIowa_0602. These are probably homologs, not this organism's own genes.

reaction | equation | compartment | EC | gene rule | PMID
rxn33079_c: Glyoxalase Ii | (R)-S-Lactoylglutathione + H2O <-> GSH + D-Lactate + H+ | cytosol | 3.1.2.6 | haxi:HAALTHF_35130n | -
rxn27983_c: Malate Dehydrogenase (Oxaloacetate Decarboxylating) (Nadp+) | NADP + L-Malate <-> NADPH + CO2 + Pyruvate | cytosol | 1.1.1.40 | rrj:RrIowa_0602 | -
rxn20655_c: Ppdk | Pyruvate + ATP + Phosphate -> Phosphoenolpyruvate + PPi + AMP + 2 H+ | cytosol | 2.7.9.1 | rri:A1G_03840 | -

Genes: rri:A1G_03840, haxi:HAALTHF_35130n, rrj:RrIowa_0602